One subsystem of filtered-Reactions.tbl (DriesClose/Validation-PaRMMoSaHN), a genome-scale metabolic model of an organism or community that the file does not name: 7 reactions and 7 genes.

- NAD + L-Inositol <=> H+ + NADH + 2-Inosose in the cytosol. myo-Inositol:NAD+ 2-oxidoreductase (EC 1.1.1.18), encoded by OCPOBL_00585.
- 2-Inosose => H2O + DKDI in the cytosol. 2,4,6/3,5-Pentahydroxycyclohexanone hydro-lyase (EC 4.2.1.44), encoded by OCPOBL_00600 or OCPOBL_14700 or OCPOBL_14735.
- ATP + 5-Dehydro-2-deoxy-D-gluconate => H+ + ADP + DKHP in the cytosol. ATP:5-dehydro-2-deoxy-D-gluconate 6-phosphotransferase (EC 2.7.1.92), encoded by OCPOBL_14785.
- DKHP <=> 3-Oxopropanoate + Glycerone-phosphate in the cytosol. 2-Deoxy-5-keto-D-gluconic acid 6-phosphate Dihydroxyacetone phosphate-lyase (EC 4.1.2.29), encoded by OCPOBL_11125.
- NAD + CoA + 3-Oxopropanoate => CO2 + NADH + Acetyl-CoA in the cytosol. 3-Oxopropanoate:NAD+ oxidoreductase (decarboxylating, CoA-acetylating) (EC 1.2.1.18), encoded by OCPOBL_13455.
- NADP + CoA + 3-Oxopropanoate => CO2 + NADPH + Acetyl-CoA in the cytosol. 3-Oxopropanoate:NADP+ oxidoreductase (decarboxylating, CoA-acetylating) (EC 1.2.1.18), encoded by OCPOBL_13455.
- NADP + CoA + 3-Oxopropanoate <=> H+ + NADPH + Malonyl-CoA in the cytosol. 3-oxopropanoate:NADP+ oxidoreductase (CoA-malonylating) (EC 1.2.1.18), encoded by OCPOBL_13455.

Genes: OCPOBL_13455, OCPOBL_00585, OCPOBL_11125, OCPOBL_00600, OCPOBL_14700, OCPOBL_14735, OCPOBL_14785

Subsystem: myo-inositol degradation I